Fatty Acid Degradation in an organism or community that the file does not name
Subsystem of allOutput (diCenzo-GC/S_meliloti_pSymA_swapping), a genome-scale metabolic model of an organism or community that the file does not name. It holds 5 reactions and 14 genes.
The model file names no subsystems; reactions are grouped by the subsystem or pathway that their identifiers have in BiGG, VMH, KEGG or MetaCyc, so a group may be only a fragment of its pathway.

1. Acetyl-CoA:acetyl-CoA C-acetyltransferase (rxn00178_c0), EC 2.3.1.9
   2 Acetyl-CoA ⇌ CoA + Acetoacetyl-CoA  (cytosol)
   Genes: (Annotated_BL225C.CDS.8577 or Annotated_BL225C.CDS.7301 or Annotated_BL225C.CDS.7643) or (Annotated_BL225C.CDS.13441 or Annotated_BL225C.CDS.7301 or Annotated_BL225C.CDS.7643 or Annotated_BL225C.CDS.11809 or Annotated_BL225C.CDS.10169)

2. (S)-3-Hydroxybutanoyl-CoA:NAD+ oxidoreductase (rxn01451_c0), EC 1.1.1.211, 1.1.1.35
   NAD + (S)-3-Hydroxybutyryl-CoA ⇌ NADH + H+ + Acetoacetyl-CoA  (cytosol)
   Genes: (Annotated_BL225C.CDS.9206 or Annotated_BL225C.CDS.7300) and Annotated_BL225C.CDS.7300

3. (S)-3-Hydroxybutanoyl-CoA hydro-lyase (rxn02167_c0), EC 4.2.1.-, 4.2.1.17, 4.2.1.55
   (S)-3-Hydroxybutyryl-CoA ⇌ H2O + Crotonyl-CoA  (cytosol)
   Genes: (Annotated_BL225C.CDS.13395 or Annotated_BL225C.CDS.8012 or Annotated_BL225C.CDS.9238 or Annotated_BL225C.CDS.7633) or (Annotated_BL225C.CDS.10955)

4. Butanoyl-CoA:oxygen 2-oxidoreductase (rxn00872_c0), EC 1.3.3.6, 1.3.8.1, 1.3.99.-
   FADH2 + Crotonyl-CoA → FAD + Butyryl-CoA  (cytosol)
   Genes: Annotated_BL225C.CDS.12688

5. (S)-3-Hydroxybutanoyl-CoA 3-epimerase (rxn02345_c0), EC 5.1.2.3
   (S)-3-Hydroxybutyryl-CoA ⇌ (R)-3-Hydroxybutanoyl-CoA  (cytosol)
   Genes: Annotated_BL225C.CDS.7300